mitomodels (opencobra/cobratoolbox): Transport, mitochondrial (part 2 of 3)
Organism: Homo sapiens
522 reactions and 60 genes.

- L-2-Aminoadipate [mitochondrion] + L-Allysine [cytosol] <=> L-2-Aminoadipate [cytosol] + L-Allysine [mitochondrion]. Postulated Transport Reaction, no gene assigned. PMID 10049700, 10574970, 11389679, 11557028, 11564694, 12824232, 12930836, 14574404, 16288981, 911815.
- Butyryl Carnitine [cytosol] <=> Butyryl Carnitine [mitochondrion]. Transport of Bytyrylcarnitine into Mitochondrial Matrix, encoded by SLC25A20. dicarboxylic coa synthetase, origin and gene not known
- D-3-Amino-Isobutanoate [cytosol] <=> D-3-Amino-Isobutanoate [mitochondrion]. Transport of 3Aib_D into Mitochondria, no gene assigned. PMID 18195088. ATB0 is both sodium and chloride coupled, with reaction stoichiometry 2Na+:1cl:1amino acid. The transporter is localted in the intestine, has a broad substrate specificity (both neutral and cationic amino acids), but is not involved in the transport of aspartate, glutamate and proline (PMID:18195088).
- Deoxyadenosine Triphosphate [cytosol] => Deoxyadenosine Triphosphate [mitochondrion]. Transport of dATP into Mitochondria, no gene assigned. PMID 16816105, 17403938, 9054409, 20522896, 19280719. crystal structure of LFAB revealed 2 binding sites (in contrast to IFAB which has 1:1 stoichiometry) for oleate (PMID: 9054409). LFAB is expressed in liver, kidney, intestine, pancreas, stomach and lung (PMCID: PMC2670638). Once the long chain fatty acids enter the enterocytes, bind to the FABP reversibly, for transport into the E.R. to reconstitute triacylglycerols (PMID: 20522896, PMID: 19280719).
- Deoxycytidine-5?-Triphosphate [cytosol] => Deoxycytidine-5?-Triphosphate [mitochondrion]. Transport of dCTP into Mitochondria, no gene assigned. PMID 16816105, 17403938, 18195088. ATB0 is both sodium and chloride coupled, with reaction stoichiometry 2Na+:1cl:1amino acid. The transporter is localted in the intestine, has a broad substrate specificity (both neutral and cationic amino acids), but is not involved in the transport of aspartate, glutamate and proline (PMID:18195088).
- Deoxyguanosine-5?-Triphosphate [cytosol] => Deoxyguanosine-5?-Triphosphate [mitochondrion]. Transport of dGTP into Mitochondria, no gene assigned. PMID 16816105, 17403938, 11546643. y+LAT1 and y+LAT2 transporters requires CD98 for sequesterization to the plasma membrane. Acts as an amino acid exchanger, with influx of neutral aminoa acids and efflux of cationic amino acid, requires Na+ for optimal activity. Can also operate with H+ in absence of Na+ (PMID: 11546643).
- Dihydroxyacetone Phosphate [mitochondrion] => Dihydroxyacetone Phosphate [cytosol]. Transport of Dihydroxyacetone Phosphate into Cytosol, no gene assigned. PMID 9555061, 9054409, 9082452, 20522896, 19280719. crystal structure of LFAB revealed 2 binding sites (in contrast to IFAB which has 1:1 stoichiometry) for oleate (PMID: 9054409). LFAB is expressed in liver, kidney, intestine, pancreas, stomach and lung (PMCID: PMC2670638). Once the long chain fatty acids enter the enterocytes, bind to the FABP reversibly, for transport into the E.R. to reconstitute triacylglycerols (PMID: 20522896, PMID: 19280719).
- Deoxythymidine-5?-Triphosphate [cytosol] => Deoxythymidine-5?-Triphosphate [mitochondrion]. Transport of dTTP into Mitochondria, no gene assigned. PMID 16816105, 17403938, 18195088. beta transporter system requires chloride ions for optimal uptake of amino acids into the cells. Expressed on both apical and basolateral membranes of renal cells. Transports taurine and beta alanine. (PMID: 18195088)
- FAD [cytosol] <=> FAD [mitochondrion]. Transport of FAD into Mitochondria, no gene assigned.
- L-Glutamate 5-Semialdehyde [mitochondrion] <=> L-Glutamate 5-Semialdehyde [cytosol]. Glutamate Semi-Aldehyde Transport, Mitochondrial, no gene assigned. added during gap filling. No evidence found for such a reaction.
- NAD+ [cytosol] <=> NAD+ [mitochondrion]. Transport of NAD into Mitochondria, no gene assigned.
- Diphosphate [cytosol] <=> Diphosphate [mitochondrion]. Diphopshate Transporter, Mitochondrial, no gene assigned. added during gap-filling.
- Ubiquinol-10 [mitochondrion] <=> Ubiquinol-10 [cytosol]. Transport of Ubiquinol into Cytosol, no gene assigned. required for cholesterol synthesis in E.R.
- Ubiquinone-10 [cytosol] <=> Ubiquinone-10 [mitochondrion]. Transport of Ubiquinone into Mitochondria, no gene assigned. PMID 4382012, 13575411. found in rats. HMP shunt reactions are cytosolic. Irreversible reaction, coefficient changed to 3
- Acetyl-Glycine [mitochondrion] <=> Acetyl-Glycine [cytosol]. Intra-Cellular Transport of Acetyl-Glycine (EC 3.1.1.4), no gene assigned. PMID 24816252. diffusion of acetylglycine for secretion into blood
- Acetyl-Threonine [mitochondrion] <=> Acetyl-Threonine [cytosol]. Intra-Cellular Transport of Acetyl-Threonine (EC 3.1.1.4), no gene assigned. PMID 24816252. diffusion of acetyl-threonine for secretion into blood
- N-Acetylmethionine [cytosol] <=> N-Acetylmethionine [mitochondrion]. Transport of N-Acetylmethionine, Intracellular (EC 3.5.1.17), no gene assigned. PMID 15337171, 21554324. Transport of N-acetylaspartate via murine sodium/dicarboxylate cotransporter NaDC3 and expression of this transporter and aspartoacylase II in ocular tissues in mouse. IT: I changed the intracellular transport to diffusion only as Na1[m] does not exist yet in the model
- Prostaglandin-A2 [mitochondrion] <=> Prostaglandin-A2 [cytosol]. Transport of Prostaglandin A2, Intracellular, no gene assigned. no evidence for such reaction,diffusion is assumed.
- L-Saccharopinate [cytosol] <=> L-Saccharopinate [mitochondrion]. Transport of L-Saccharopinate, Intracellular, no gene assigned. no evidence for such reaction,diffusion is assumed.
- Acetyl Isoleucine (Chemspider Id: 9964364) [mitochondrion] <=> Acetyl Isoleucine (Chemspider Id: 9964364) [cytosol]. Transport of Acetyl Isoleucine, Intracellular, no gene assigned. no evidence for such reaction, diffusion is assumed.
- N-Acetylleucine [mitochondrion] <=> N-Acetylleucine [cytosol]. Transport of Acetyl Leucine, Intracellular, no gene assigned. PMID 24816252. no evidence for such reaction, diffusion is assumed.
- Acetylhomoserine [mitochondrion] <=> Acetylhomoserine [cytosol]. Transport of Acetyl Homoserine, Intracellular, no gene assigned. no evidence for such reaction, diffusion is assumed.
- Glycolate [mitochondrion] <=> Glycolate [cytosol]. Transport of Glycolate, Mitochondrial, no gene assigned. Glycolic acid (or hydroxyacetic acid) is the smallest alpha-hydroxy acid (AHA). In its pure form, glycolic acid is a colorless crystalline solid. Due to its excellent capability to penetrate skin, glycolic acid finds applications in skin care products, most often as a chemical peel. Glycolic acid is also used for tattoo removal.
- N-Benzoylglycinate [mitochondrion] <=> N-Benzoylglycinate [cytosol]. Intracellular Transport for Benzoyl-Glycine, no gene assigned. No evidence found for such reaction, added for resolving deadend
- Phenylacetylglycine [mitochondrion] <=> Phenylacetylglycine [cytosol]. Transport of Phenylacetylglycine, Mitochondrial, no gene assigned. No evidence found for such reaction, added for resolving deadend
- Hexanoate (N-C6:0) [mitochondrion] <=> Hexanoate (N-C6:0) [cytosol]. Transport of Hexanoate (N-C6:0), Mitochondrial, no gene assigned. No evidence found for such reaction, added for resolving deadend
- Phenylacetaldehyde [cytosol] <=> Phenylacetaldehyde [mitochondrion]. Intracellular Transport of Pacald, no gene assigned. PMID 11967025, 12679720, 21865262. No evidence found for such reaction, added for resolving deadend
- Benzoate [cytosol] <=> Benzoate [mitochondrion]. Intracellular Transport of Benzoate, no gene assigned. No evidence found for such reaction, added for resolving deadend
- Phosphatidate [cytosol] <=> Phosphatidate [mitochondrion]. Transport of Phosphatidate, Mitochondrial (EC 3.2.1.18), no gene assigned. PMID 22041191. taken from adipocyte model
- 5,10-Methylenetetrahydrofolate [cytosol] <=> 5,10-Methylenetetrahydrofolate [mitochondrion]. Transport of 5,10-Methylenetetrahydrofolate, Mitochondrial (EC 3.2.1.18), no gene assigned. PMID 22041191. taken from adipocyte model
- 2-Methyl-3-Oxopropanoate [cytosol] => 2-Methyl-3-Oxopropanoate [mitochondrion]. Transport of 2-Methyl-3-Oxopropanoate, Mitochondrial (EC 3.2.1.18), no gene assigned. PMID 22041191. taken from adipocyte model
- Methylmalonate [mitochondrion] <=> Methylmalonate [cytosol]. Transport of Methylmalonate, Mitochondrial (EC 3.2.1.18), no gene assigned. PMID 22041191. taken from adipocyte model
- H+ [cytosol] + 3-(4-Hydroxyphenyl)Lactate [cytosol] <=> H+ [mitochondrion] + 3-(4-Hydroxyphenyl)Lactate [mitochondrion]. Transport of 3-(4-Hydroxyphenyl)Lactate, Mitochondrial, no gene assigned.
- 3-Hydroxy-2-Methylpropanoate [mitochondrion] => 3-Hydroxy-2-Methylpropanoate [cytosol]. Transport of 3-Hydroxy-Isobutyrate, Mitochondrial, no gene assigned. no evidence found for such a reaction, difussion is assumed, as detected in blood, csf, urine, and saliva (HMDB00023).
- 3-Hydroxypropionate [cytosol] <=> 3-Hydroxypropionate [mitochondrion]. Transport of 3-Hydroxypropionate, Mitochondrial, no gene assigned.
- N-Acetyl-L-Glutamate [cytosol] <=> N-Acetyl-L-Glutamate [mitochondrion]. Transport of N-Acetyl-L-Glutamate, Mitochondrial (EC 6.2.1.2), no gene assigned.
- H+ [mitochondrion] + Lipoamide [mitochondrion] <=> H+ [cytosol] + Lipoamide [cytosol]. Transport of Lipoamide, Mitochondrial, no gene assigned.
- L-Homoserine [mitochondrion] <=> L-Homoserine [cytosol]. Transport of L-Homoserine, Mitochondrial, no gene assigned.
- Phosphatidyl Glycerol Phosphate [mitochondrion] <=> Phosphatidyl Glycerol Phosphate [cytosol]. Transport of Phosphatidyl Glycerol Phosphate, Mitochondrial (EC 6.2.1.2), no gene assigned.
- Prostaglandin E2 [mitochondrion] <=> Prostaglandin E2 [cytosol]. Transport of Prostaglandin E2, Mitochondrial, no gene assigned.
- Phosphatidylglycerol [mitochondrion] <=> Phosphatidylglycerol [cytosol]. Transport of Phosphatidylglycerol, Endoplasmatic Reticulum, no gene assigned. PMID 12856180, 12883891, 11023036, 1554704, 18021224, 4553030, 793184, 8725559, 8781017, 12739169.
- H+ [mitochondrion] + Keto-Phenylpyruvate [mitochondrion] <=> H+ [cytosol] + Keto-Phenylpyruvate [cytosol]. Transport of Phenylpyruvate via Proton Symport, Mitochondrial, encoded by (MPC1) and (MPC2). PMID 22883228, 25748677. The authors conclude that mMpc1 and mMpc2 are essential components of the MPC in mammalian mitochondrial. Later it was determined that transport occurs primarily with symport of proton. Our current understanding is that two proteins, mitochondrial pyruvate carriers MPC1 and MPC2, form a hetero-oligomeric complex in the IMM to facilitate pyruvate transport. This step is required for mitochondrial pyruvate oxidation and carboxylation-critical reactions in intermediary metabolism that are dysregulated in several common diseases.
- 3-Methoxy-4-Hydroxymandelate [mitochondrion] => 3-Methoxy-4-Hydroxymandelate [cytosol]. Transport of 3-Methoxy-4-Hydroxymandelate, Mitochondrial, no gene assigned. PMID 15317907. Vanillylmandelic acid is instead formed in the liver by oxidation of 3-methoxy-4-hydroxyphenylglycol catalyzed by alcohol and aldehyde dehydrogenases. Compared to intraneuronal deamination, extraneuronal O-methylation of norepinephrine and epinephrine to metanephrines represent minor pathways of metabolism. The single largest source of metanephrines is the adrenal medulla. Similarly, pheochromocytoma tumor cells produce large amounts of metanephrines from catecholamines leaking from stores. Thus, these metabolites are particularly useful for detecting pheochromocytomas. The large contribution 
- 2-Methylbutyrylglycine [mitochondrion] => 2-Methylbutyrylglycine [cytosol]. 2-Methylbutyrylglycine Transport, Mitochondrial, no gene assigned. PMID 1016232. Normal human urine contains small amounts (less than 4 mg/g of creatinine) of 2-ethylhydracrylic acid, formed, we believe, by a previously undisclosed endogenous catabolic pathway for the oxidation of a newly described series of R metabolites of isoleucine. 2. Urinary excretion of 2-ethylhydracrylic acid is variably increased in defects of isoleucine oxidation at distal steps in the catabolic pathway (3-oxoacyl-CoA thiolase deficiency and methylmalonyl-CoA mutase deficiency) and is diminished when proximal steps of the oxidative pathway are blocked as in branched-chain oxo acid decarboxylase d
- 3-Methylcrotonoylglycine [mitochondrion] => 3-Methylcrotonoylglycine [cytosol]. 3-Methyl-Crotonyl-Glycine Transport, Mitochondrial, no gene assigned. Added during debugging the metabolomic data sets, to enable their uptake by kidney only, and not other organs.
- Isovalerylglycine [mitochondrion] => Isovalerylglycine [cytosol]. Isovalerylglycine Transport, Mitochondrial, no gene assigned. Added during debugging the metabolomic data sets, to enable their uptake by kidney only, and not other organs.
- N-Acetyl-Tyrosine [mitochondrion] => N-Acetyl-Tyrosine [cytosol]. Transport of N-Acetyl-Tyrosine into Cytosol, no gene assigned. PMID 7705801, 2507878, 11005799. N-acetyl-tyrosine is a urinary biomarker for IEMs
- 3-O-Methyldopa [cytosol] => 3-O-Methyldopa [mitochondrion]. Transport of 3-Methoxy-Tyrosine into Mitochondrial, no gene assigned. PMID 16288991, 24714172, 1939466, 15772097. Aromatic l-aminoacid decarboxylase (AADC) deficiency is a neurotransmitter defect leading to a combined deficiency of catecholamines and serotonin. Patients are usually detected in infancy due to developmental delay, hypotonia, and extrapyramidal movements. Diagnosis is based on an abnormal neurotransmitter metabolite profile in CSF and reduced AADC activity in plasma. An elevation of vanillactic acid (VLA) has been described as the only abnormality detected in organic acid analysis (OA) of urine. We report a patient who presented in the neonatal period with lethargy, hypotonia, metabolic acid
- N-Acetylvanilalanine [mitochondrion] => N-Acetylvanilalanine [cytosol]. Transport of Acetyl-Vanilalanine, no gene assigned. PMID 16288991, 24714172, 1939466, 15772097. Aromatic l-aminoacid decarboxylase (AADC) deficiency is a neurotransmitter defect leading to a combined deficiency of catecholamines and serotonin. Patients are usually detected in infancy due to developmental delay, hypotonia, and extrapyramidal movements. Diagnosis is based on an abnormal neurotransmitter metabolite profile in CSF and reduced AADC activity in plasma. An elevation of vanillactic acid (VLA) has been described as the only abnormality detected in organic acid analysis (OA) of urine. We report a patient who presented in the neonatal period with lethargy, hypotonia, metabolic acid
- 2-Methyl-3-Hydroxy-Butyrate [mitochondrion] => 2-Methyl-3-Hydroxy-Butyrate [cytosol]. Transport of 2-Methyl-3-Hydroxy-Butyrate, Mitochondrial, no gene assigned. no evidence found for such a reaction, difussion is assumed, as detected in urine (HMDB00354).
- 2-Methyl-3-Oxo-Valerate [mitochondrion] => 2-Methyl-3-Oxo-Valerate [cytosol]. Transport of 2-Methyl-3-Oxo-Valerate, Mitochondrial, no gene assigned. no evidence found for such a reaction, difussion is assumed, as detected in urine (HMDB00408).
- 3-Methyl-Glutaconate [mitochondrion] => 3-Methyl-Glutaconate [cytosol]. Transport of 3-Methyl-Glutaconate, Mitochondrial, no gene assigned. PMID 19498215. no evidence found for such a reaction, difussion is assumed, as detected in urine (HMDB00522).
- Propionyl-Glycine [mitochondrion] => Propionyl-Glycine [cytosol]. Transport of Propionyl-Glycine, Mitochondrial, no gene assigned. PMID 19498215. no evidence found for such a reaction, diffusion is assuemd as detected in urine (HMDB00783).
- Tiglyl Glycine [mitochondrion] => Tiglyl Glycine [cytosol]. Transport of Tiglylglycine, Mitochondrial, no gene assigned. no evidence found for such a reaction, difussion is assumed, as detected in urine (HMDB00959).
- 3-Hydroxy-Glutarate [mitochondrion] => 3-Hydroxy-Glutarate [cytosol]. Transport of 3-Hydroxy-Glutarate, Mitochondrial, no gene assigned. PMID 16573641, 18348873, 16111821. no evidence found for such reaction, but detected in urine (HMDB00428)
- Glutaconate [mitochondrion] => Glutaconate [cytosol]. Transport of Glutaconate, Mitochondrial, no gene assigned. PMID 15922108. no evidence found for such reaction, but detected in urine (HMDB00620)
- 3-Hydroxyisovaleric Acid [mitochondrion] => 3-Hydroxyisovaleric Acid [cytosol]. Transport of 3-Hydroxy-Isovalerate, Mitochondrial, no gene assigned. PMID 4684367, 7116632. no evidence found for such reaction, but detected in blood, urine, feces, and csf (HMDB00754)
- 4-Hydroxy-Butyrate [mitochondrion] => 4-Hydroxy-Butyrate [cytosol]. Transport of 4-Hydroxy-Butyrate, Mitochondrial, no gene assigned. PMID 9553943, 3126356. no evidence found for such reaction, but detected in urine (HMDB00710)
- H+ [cytosol] + 7Z,10Z-Hexadecadienoic Acid [mitochondrion] => H+ [mitochondrion] + 7Z,10Z-Hexadecadienoic Acid [cytosol]. Transport of 7Z, 10Z-Hexadecadienoic Acid into Cytosol, encoded by UCP1. PMID 20388489, 18628202, 11446442, 10428973. vescicular transport of phospholipids into the cell
- H+ [cytosol] + (Z,Z,Z)-7,10,13-Hexadecatrienoic Acid [mitochondrion] => H+ [mitochondrion] + (Z,Z,Z)-7,10,13-Hexadecatrienoic Acid [cytosol]. Transport of 7, 10, 13-Hexadecatrienoic Acid into Cytosol, encoded by UCP1. PMID 20388489, 18628202, 11446442, 10428973. vescicular transport of phospholipids into the cell
- H+ [cytosol] + Trans-Delta-2-Heptadecanoic Acid [mitochondrion] => H+ [mitochondrion] + Trans-Delta-2-Heptadecanoic Acid [cytosol]. Transport of Trans-Delta-2-Heptadecanoic Acid, Mitochondrial, encoded by UCP1. PMID 20388489, 18628202, 11446442, 10428973. vescicular transport of phospholipids into the cell
- H+ [cytosol] + 5,8,11,14,17-Eicosapentenoic Acid [mitochondrion] => H+ [mitochondrion] + 5,8,11,14,17-Eicosapentenoic Acid [cytosol]. Transport of 5, 8, 11, 14, 17-Eicosapentenoic Acid, Mitochondrial, encoded by UCP1. PMID 20388489, 18628202, 11446442, 10428973. vescicular transport of phospholipids into the cell
- Isobutyrylglycine [mitochondrion] => Isobutyrylglycine [cytosol]. Transport of Isobutyrylglycine into Cytosol, no gene assigned. PMID 20836999. Following accumulation of acylcarnitines C5DC and C4, of 3-hydroxyglutaric acid and isobutyrylglycine in body fluids, sequence analysis in the GCDH gene revealed homozygosity for a missense mutation in exon 6, c.482G>A, p.Arg161Gln, which had been reported in GA (glutaric aciduria) 1 before. No evidence found for such reaction, but detected in urine (HMDB00730).
- N-Acetyl-L-Cysteine [mitochondrion] <=> N-Acetyl-L-Cysteine [cytosol]. Transport of N-Acetyl-L-Cysteine into Cytosol, no gene assigned. PMID 24683506. NAC (N-acetyl-L-cysteine), however, is a membrane-permeable cysteine precursor that does not require active transport and delivers cysteine to the cell in a unique way (Fig. 1) (Sen 1997). After free NAC enters a cell, it is rapidly hydrolyzed to release cysteine, a precursor of GSH. GSH is synthesized by the coactions of c-glutamylcysteine synthetase and GSH synthetase. The synthesis of GSH is limited by the availability of substrates; cysteine is usually the limiting precursor (Meister 1995).
- Agmatine [mitochondrion] <=> Agmatine [cytosol]. Transport of Agmatinium into Cytosol, no gene assigned. PMID 12538837. Moreover,  the  experiment  clearly  documents  that  ag-matine transport also works from inside to outside the cell. The  transport  mechanism  was  independent  of  Na+. However, from our point of view, the agmatinetransport  mechanism  in  rat  brain  may  well  correspond  toeither OCT2 or EMT
- Trans-4-Coumarate [mitochondrion] <=> Trans-4-Coumarate [cytosol]. Transport of Trans-4-Coumarate, Mitochondrial, no gene assigned. No evidence found for such reaction, so diffusion assumed.
- 4-Hydroxybenzoate [mitochondrion] <=> 4-Hydroxybenzoate [cytosol]. Transport of 4-Hydroxybenzoate, Mitochondrial (EC 3.1.2.2), no gene assigned. PMID 11755680. No evidence found for such reaction, so diffusion assumed.
- Succinic Semialdehyde [mitochondrion] <=> Succinic Semialdehyde [cytosol]. Transport of Succinic Semialdehyde, Mitochondrial, no gene assigned. No evidence found for such reaction, so diffusion assumed.
- (9Z,12Z,15Z,18Z)-Tetracosatetraenoyl Coenzyme A [cytosol] <=> (9Z,12Z,15Z,18Z)-Tetracosatetraenoyl Coenzyme A [mitochondrion]. Fatty Acid Intracellular Transport, Mitochondrial, no gene assigned.
- Tetracosa-6,9,12,15,18-All-Cis-Pentaenoyl Coenzyme A [cytosol] <=> Tetracosa-6,9,12,15,18-All-Cis-Pentaenoyl Coenzyme A [mitochondrion]. Fatty Acid Intracellular Transport, Mitochondrial, no gene assigned.
- (9Z,12Z,15Z,18Z,21Z)-Tetracosapentaenoyl Coenzyme A [cytosol] <=> (9Z,12Z,15Z,18Z,21Z)-Tetracosapentaenoyl Coenzyme A [mitochondrion]. Fatty Acid Intracellular Transport, Mitochondrial, no gene assigned.
- (S)-3-Sulfonatolactate [cytosol] => (S)-3-Sulfonatolactate [mitochondrion]. L-Sulfolactate Transport (Cytosol to Mitochondria, no gene assigned.
- L-Cysteic Acid [cytosol] => L-Cysteic Acid [mitochondrion]. Transport of L-Cysteate, Diffusion, no gene assigned.
- Gd3 [cytosol] => Gd3 [mitochondrion]. Transport of Gd3, Mitochondrial, no gene assigned.
- Activation-PPARA [cytosol] => Activation-PPARA [mitochondrion]. HMR_0027, encoded by ALAS1 or CPT1A or ACADM or HMGCS2 or ACSL1 or CPT2. PMID 12505311, 14999402, 19710929, 17604218, 16476485, 18288277, 16503871, 10529898, 11330046.
- Butanoyl Coenzyme A [cytosol] => Butanoyl Coenzyme A [mitochondrion]. HMR_0157 (EC 6.2.1.3), no gene assigned.
- Pentanoyl Coenzyme A [cytosol] <=> Pentanoyl Coenzyme A [mitochondrion]. HMR 0166 (EC 6.2.1.3), no gene assigned.
- Heptanoyl Coenzyme A [cytosol] <=> Heptanoyl Coenzyme A [mitochondrion]. HMR 0172, no gene assigned.
- Nonanoyl Coenzyme A [cytosol] <=> Nonanoyl Coenzyme A [mitochondrion]. HMR 0178 (EC 3.1.2.2), no gene assigned.
- Decanoyl Coenzyme A (N-C10:0 Coenzyme A) [cytosol] <=> Decanoyl Coenzyme A (N-C10:0 Coenzyme A) [mitochondrion]. HMR 0182 (EC 6.2.1.3), no gene assigned.
- Undecanoyl Coenzyme A [cytosol] <=> Undecanoyl Coenzyme A [mitochondrion]. HMR 0185 (EC 6.2.1.3), no gene assigned.
- Acyl Coenzyme A-Cl-Pool [cytosol] => Acyl Coenzyme A-Cl-Pool [mitochondrion]. HMR_0578 (EC 2.1.1.17), no gene assigned. PMID 1550861.
- Cardiolipin [cytosol] <=> Cardiolipin [mitochondrion]. HMR 0587 (EC 3.1.1.3), no gene assigned. PMID 11812220, 15224187.
- 5(S)-Hydroperoxyeicosatetraenoic Acid [cytosol] <=> 5(S)-Hydroperoxyeicosatetraenoic Acid [mitochondrion]. HMR 0962 (EC 1.14.14.1), no gene assigned.
- 5-Oxo-6-Trans-Leukotriene B4 [cytosol] <=> 5-Oxo-6-Trans-Leukotriene B4 [mitochondrion]. HMR_1145, no gene assigned.
- 3-Oxo-10(R)-Hydroxy-Octadeca-6E,8E,12Z-Trienoate [cytosol] <=> 3-Oxo-10(R)-Hydroxy-Octadeca-6E,8E,12Z-Trienoate [mitochondrion]. HMR_1173 (EC 1.1.1.184), no gene assigned. PMID 9694844.
- 5-Oxo-6E-12-Epi-Leukotriene B4 [cytosol] <=> 5-Oxo-6E-12-Epi-Leukotriene B4 [mitochondrion]. HMR_1187 (EC 1.14.14.1), no gene assigned. PMID 9694844.
- 3-Oxo-10(S)-Hydroxy-Octadeca-6E,8E,12Z-Trienoate [cytosol] <=> 3-Oxo-10(S)-Hydroxy-Octadeca-6E,8E,12Z-Trienoate [mitochondrion]. HMR_1215 (EC 1.1.1.184), no gene assigned. PMID 9862787, 8244977.
- 20-COOH-10,11-Dihydro-Leukotriene B4 [cytosol] <=> 20-COOH-10,11-Dihydro-Leukotriene B4 [mitochondrion]. HMR 1243, no gene assigned.
- 10,11-Dihydro-Ltb4 Coenzyme A [cytosol] => 10,11-Dihydro-Ltb4 Coenzyme A [mitochondrion]. HMR_1267, no gene assigned.
- 10,11-Dihydro-12-Epi-Leukotriene B4 [cytosol] <=> 10,11-Dihydro-12-Epi-Leukotriene B4 [mitochondrion]. HMR 1284, no gene assigned.
- 3Alpha,7Alpha,12Alpha-Trihydroxy-5Beta-Cholestanoate [cytosol] <=> 3Alpha,7Alpha,12Alpha-Trihydroxy-5Beta-Cholestanoate [mitochondrion]. Cholate Coenzyme A Ligase (EC 6.2.1.7), encoded by SLC27A5 or SLC27A2. PMID 12543708.
- (25R)-3Alpha,7Alpha,12Alpha-Trihydroxy-5Beta-Cholestan-26-Oyl Coenzyme A [cytosol] <=> (25R)-3Alpha,7Alpha,12Alpha-Trihydroxy-5Beta-Cholestan-26-Oyl Coenzyme A [mitochondrion]. 7Alpha-Hydroxycholest-4-En-3-One 12Alpha-Hydroxylase (EC 1.14.13.95), encoded by CYP8B1. PMID 12543708.
- Cholate [mitochondrion] => Cholate [cytosol]. Cholate Coenzyme A Ligase (EC 6.2.1.7), encoded by SLC27A5 or SLC27A2. PMID 12543708.
- 3Alpha,7Alpha-Dihydroxy-5Beta-Cholestanate [cytosol] => 3Alpha,7Alpha-Dihydroxy-5Beta-Cholestanate [mitochondrion]. Propanoyl Coenzyme A C-Acyltransferase (EC 2.3.1.176, 2.3.1.16), encoded by ACAA1 or HADHB or MYO5B or ACAA2. PMID 12543708. Closed in the default model.
- 5Beta-Cholestan-3Alpha,7Alpha,12Alpha,24(S)-Tetrol [cytosol] => 5Beta-Cholestan-3Alpha,7Alpha,12Alpha,24(S)-Tetrol [mitochondrion]. HMR 1744 (EC 1.14.13.15), no gene assigned. PMID 12543708.
- 5Beta-Cholestane-3Alpha,7Alpha,24-Triol [cytosol] => 5Beta-Cholestane-3Alpha,7Alpha,24-Triol [mitochondrion]. HMR 1745 (EC 1.14.13.15), no gene assigned. PMID 12543708.
- TetraHCA [mitochondrion] => TetraHCA [cytosol]. HMR 1752 (EC 1.17.99.3), no gene assigned. PMID 12543708.
- 3,7,24THCA [mitochondrion] => 3,7,24THCA [cytosol]. HMR 1753 (EC 4.2.1.107), no gene assigned. PMID 12543708.
- 27-Hydroxycholesterol [cytosol] <=> 27-Hydroxycholesterol [mitochondrion]. HMR 1764 (EC 1.14.13.99), no gene assigned. PMID 10748047.
- 5Beta-Cholestane-3Alpha,7Alpha,12Alpha,26-Tetrol [cytosol] => 5Beta-Cholestane-3Alpha,7Alpha,12Alpha,26-Tetrol [mitochondrion]. HMR_1772, no gene assigned. PMID 12543708. Closed in the default model.
- Cholesterol-Star [cytosol] <=> Cholesterol-Star [mitochondrion]. HMR_1925 (EC 1.14.13.100), no gene assigned. PMID 10588945.
- Estrone-2,3-Quinone [cytosol] <=> Estrone-2,3-Quinone [mitochondrion]. HMR_2065 (EC 1.1.1.145, 5.3.3.1), no gene assigned.
- Estrone-3,4-Quinone [cytosol] <=> Estrone-3,4-Quinone [mitochondrion]. HMR_2080 (EC 1.1.1.145), no gene assigned.
- H+ [cytosol] + 17Beta-Estradiol-3,4-Quinone [cytosol] <=> H+ [mitochondrion] + 17Beta-Estradiol-3,4-Quinone [mitochondrion]. HMR_2094 (EC 5.3.3.1), no gene assigned. PMID 2243100, 2770297, 1944309, 12832414.
- 17Beta-Estradiol-2,3-Quinone [cytosol] <=> 17Beta-Estradiol-2,3-Quinone [mitochondrion]. HMR_2105 (EC 1.14.99.10), no gene assigned.
- Calcitriol [cytosol] <=> Calcitriol [mitochondrion]. HMR 2127 (EC 1.14.15.4), no gene assigned.
- CoA + Dodecanoylcarnitine <=> L-Carnitine + Lauroyl Coenzyme A in the mitochondrion. Carnitine O-Acetyltransferase (EC 2.3.1.7), encoded by CRAT or CPT2. PMID 10970790.
- L-Carnitine [mitochondrion] => L-Carnitine [cytosol]. L-Carnitine Transport Out of Mitochondria via Diffusion, encoded by SLC25A20. PMID 14598172.
- L-Carnitine [cytosol] + Palmitoleoyl-Carnitine [mitochondrion] => L-Carnitine [mitochondrion] + Palmitoleoyl-Carnitine [cytosol]. Facilitated Diffusion, no gene assigned. PMID 14598172, 1735445, 18406340, 1988962, 2351134, 2355017, 6361812, 7892212, 8132483.
- O-Acetylcarnitine [cytosol] + L-Carnitine [mitochondrion] => O-Acetylcarnitine [mitochondrion] + L-Carnitine [cytosol]. Mitochondrial Carrier (Mc) Tcdb:2.A.29.8.3, encoded by SLC25A20. PMID 14598172, 1735445, 18406340, 1988962, 2351134, 2355017, 6361812, 7892212, 8132483.
- L-Carnitine [cytosol] + Malonyl-Carnitin [mitochondrion] => L-Carnitine [mitochondrion] + Malonyl-Carnitin [cytosol]. Facilitated Diffusion, no gene assigned. PMID 14598172, 1735445, 18406340, 1988962, 2351134, 2355017, 6361812, 7892212, 8132483.
- L-Carnitine [mitochondrion] + Octanoyl Carnitine [cytosol] => L-Carnitine [cytosol] + Octanoyl Carnitine [mitochondrion]. Mitochondrial Carrier (Mc) Tcdb:2.A.29.8.3, encoded by SLC25A20. PMID 14598172, 1735445, 18406340, 1988962, 2351134, 2355017, 6361812, 7892212, 8132483.
- L-Carnitine [mitochondrion] + Hexadecenoate (N-C16:1) [cytosol] <=> L-Carnitine [cytosol] + Hexadecenoate (N-C16:1) [mitochondrion]. Transport of Hexadecenoate (N-C16:1) via Carnitine Antiport, Mitochondrial (EC 2.7.1.91), no gene assigned. PMID 22041191. taken from adipocyte model
- L-Carnitine [cytosol] + Dodecanoylcarnitine [mitochondrion] <=> L-Carnitine [mitochondrion] + Dodecanoylcarnitine [cytosol]. HMR 2603, encoded by SLC22A9 or SLC22A1 or SLC25A20 or SLC25A29 or SLC22A4. PMID 10970790.
- L-Carnitine [mitochondrion] + L-Palmitoylcarnitine [cytosol] => L-Carnitine [cytosol] + L-Palmitoylcarnitine [mitochondrion]. Mitochondrial Carrier (Mc) Tcdb:2.A.29.8.3, encoded by SLC25A20. PMID 14598172, 1735445, 18406340, 1988962, 2351134, 2355017, 6361812, 7892212, 8132483.
- L-Carnitine [cytosol] + Tridecanoylcarnitine [mitochondrion] <=> L-Carnitine [mitochondrion] + Tridecanoylcarnitine [cytosol]. HMR_2606, encoded by SLC22A9 or SLC22A1 or SLC25A20 or SLC25A29 or SLC22A4. PMID 10970790.
- L-Carnitine [mitochondrion] + L-Oleoylcarnitine [cytosol] => L-Carnitine [cytosol] + L-Oleoylcarnitine [mitochondrion]. Mitochondrial Carrier (Mc) Tcdb:2.A.29.8.3, encoded by SLC25A20. PMID 14598172, 1735445, 18406340, 1988962, 2351134, 2355017, 6361812, 7892212, 8132483.
- L-Carnitine [cytosol] + Tetradecanoylcarnitine [mitochondrion] <=> L-Carnitine [mitochondrion] + Tetradecanoylcarnitine [cytosol]. HMR 2609, encoded by SLC22A9 or SLC22A1 or SLC25A20 or SLC25A29 or SLC22A4. PMID 10970790.
- L-Carnitine [mitochondrion] + O-Propanoylcarnitine [cytosol] => L-Carnitine [cytosol] + O-Propanoylcarnitine [mitochondrion]. Mitochondrial Carrier (Mc) Tcdb:2.A.29.8.3, encoded by SLC25A20. PMID 14598172, 1735445, 18406340, 1988962, 2351134, 2355017, 6361812, 7892212, 8132483.
- L-Carnitine [cytosol] + Tetradecenoylcarnitine(5) [mitochondrion] <=> L-Carnitine [mitochondrion] + Tetradecenoylcarnitine(5) [cytosol]. HMR_2612, encoded by SLC22A9 or SLC22A1 or SLC25A20 or SLC25A29 or SLC22A4. PMID 10970790.
- L-Carnitine [mitochondrion] + Butyryl Carnitine [cytosol] => L-Carnitine [cytosol] + Butyryl Carnitine [mitochondrion]. Mitochondrial Carrier (Mc) Tcdb:2.A.29.8.3, encoded by SLC25A20. PMID 14598172, 1735445, 18406340, 1988962, 2351134, 2355017, 6361812, 7892212, 8132483.
- L-Carnitine [cytosol] + Tetradecenoylcarnitine(7) [mitochondrion] <=> L-Carnitine [mitochondrion] + Tetradecenoylcarnitine(7) [cytosol]. HMR_2616, encoded by SLC22A9 or SLC22A1 or SLC25A20 or SLC25A29 or SLC22A4. PMID 10970790.
- CoA + Tridecanoylcarnitine <=> L-Carnitine + Tridecanoyl Coenzyme A in the mitochondrion. Carnitine O-Acetyltransferase (EC 2.3.1.7), encoded by CRAT or CPT2. PMID 10970790.
- CoA + Tetradecanoylcarnitine <=> L-Carnitine + Myristoyl Coenzyme A in the mitochondrion. Carnitine O-Acetyltransferase (EC 2.3.1.7), encoded by CRAT or CPT2. PMID 10970790.
- L-Carnitine + 9E-Tetradecenoyl Coenzyme A <=> CoA + Tetradecenoylcarnitine(5) in the mitochondrion. Carnitine O-Acetyltransferase (EC 2.3.1.7), encoded by CRAT or CPT2. PMID 10970790.
- L-Carnitine + Cis-Myrist-7-Enoyl Coenzyme A <=> CoA + Tetradecenoylcarnitine(7) in the mitochondrion. Carnitine O-Acetyltransferase (EC 2.3.1.7), encoded by CRAT or CPT2. PMID 10970790.
- L-Carnitine [cytosol] + Tetradecenoylcarnitine(9) [mitochondrion] <=> L-Carnitine [mitochondrion] + Tetradecenoylcarnitine(9) [cytosol]. HMR 2621, encoded by SLC22A9 or SLC22A1 or SLC25A20 or SLC25A29 or SLC22A4.
- L-Carnitine + 5Z-Tetradecenoyl Coenzyme A <=> CoA + Tetradecenoylcarnitine(9) in the mitochondrion. Carnitine O-Acetyltransferase (EC 2.3.1.7), encoded by CRAT or CPT2. PMID 10970790.
- L-Carnitine [cytosol] + Pentadecanoylcarnitine [mitochondrion] <=> L-Carnitine [mitochondrion] + Pentadecanoylcarnitine [cytosol]. HMR 2624, encoded by SLC22A9 or SLC22A1 or SLC25A20 or SLC25A29 or SLC22A4. PMID 10970790.
- L-Carnitine [cytosol] + Trans-Hexadec-2-Enoyl Carnitine [mitochondrion] <=> L-Carnitine [mitochondrion] + Trans-Hexadec-2-Enoyl Carnitine [cytosol]. HMR 2634, encoded by SLC22A9 or SLC22A1 or SLC25A20 or SLC25A29 or SLC22A4. PMID 10970790.
- L-Carnitine + 7Z-Hexadecenoyl Coenzyme A <=> CoA + Trans-Hexadec-2-Enoyl Carnitine in the mitochondrion. Carnitine O-Acetyltransferase (EC 2.3.1.7), encoded by CRAT or CPT2.
- L-Carnitine [cytosol] + Heptadecanoylcarnitine [mitochondrion] <=> L-Carnitine [mitochondrion] + Heptadecanoylcarnitine [cytosol]. HMR 2644, encoded by SLC22A9 or SLC22A1 or SLC25A20 or SLC25A29 or SLC22A4.
- L-Carnitine [cytosol] + Heptadecenoylcarnitine(7) [mitochondrion] <=> L-Carnitine [mitochondrion] + Heptadecenoylcarnitine(7) [cytosol]. HMR 2649, encoded by SLC22A9 or SLC22A1 or SLC25A20 or SLC25A29 or SLC22A4.
- L-Carnitine + 10Z-Heptadecenoyl Coenzyme A <=> CoA + Heptadecenoylcarnitine(7) in the mitochondrion. Carnitine O-Acetyltransferase (EC 2.3.1.7), encoded by CRAT or CPT2.
- L-Carnitine [cytosol] + Heptadecenoylcarnitine(8) [mitochondrion] <=> L-Carnitine [mitochondrion] + Heptadecenoylcarnitine(8) [cytosol]. HMR 2652, encoded by SLC22A9 or SLC22A1 or SLC25A20 or SLC25A29 or SLC22A4.
- L-Carnitine + 9Z-Heptadecenoyl Coenzyme A <=> CoA + Heptadecenoylcarnitine(8) in the mitochondrion. Carnitine O-Acetyltransferase (EC 2.3.1.7), encoded by CRAT or CPT2.
- L-Carnitine [cytosol] + O-Octadecanoyl-R-Carnitine [mitochondrion] <=> L-Carnitine [mitochondrion] + O-Octadecanoyl-R-Carnitine [cytosol]. HMR_2655, encoded by SLC22A9 or SLC22A1 or SLC25A20 or SLC25A29 or SLC22A4.
- L-Carnitine + 13Z-Octadecenoyl Coenzyme A <=> CoA + L-Oleoylcarnitine in the mitochondrion. Carnitine O-Acetyltransferase (EC 2.3.1.7), encoded by CRAT or CPT2.
- L-Carnitine [cytosol] + Octadecenoylcarnitine(7) [mitochondrion] <=> L-Carnitine [mitochondrion] + Octadecenoylcarnitine(7) [cytosol]. HMR 2661, encoded by SLC22A9 or SLC22A1 or SLC25A20 or SLC25A29 or SLC22A4. PMID 10970790.
- CoA + Octadecenoylcarnitine(7) <=> L-Carnitine + 11Z-Octadecenoyl Coenzyme A in the mitochondrion. Carnitine O-Acetyltransferase (EC 2.3.1.7), encoded by CRAT or CPT2. PMID 10970790.
- L-Carnitine [mitochondrion] + (9E)-Octadecenoylcarnitine [cytosol] <=> L-Carnitine [cytosol] + (9E)-Octadecenoylcarnitine [mitochondrion]. HMR 2667, encoded by SLC22A9 or SLC22A1 or SLC25A20 or SLC25A29 or SLC22A4.
- L-Carnitine [cytosol] + Octadecenoylcarnitine(11) [mitochondrion] <=> L-Carnitine [mitochondrion] + Octadecenoylcarnitine(11) [cytosol]. HMR 2670, encoded by SLC22A9 or SLC22A1 or SLC25A20 or SLC25A29 or SLC22A4.
- L-Carnitine + 9E-Octadecenoic Acid <=> CoA + (9E)-Octadecenoylcarnitine in the mitochondrion. Carnitine O-Acetyltransferase (EC 2.3.1.7), encoded by CRAT or CPT2.
- L-Carnitine + 7Z-Octadecenoyl Coenzyme A <=> CoA + Octadecenoylcarnitine(11) in the mitochondrion. Carnitine O-Acetyltransferase (EC 2.3.1.7), encoded by CRAT or CPT2.
- L-Carnitine [mitochondrion] + 6Z,9Z-Octadecadienoylcarnitine [cytosol] <=> L-Carnitine [cytosol] + 6Z,9Z-Octadecadienoylcarnitine [mitochondrion]. HMR 2673, encoded by SLC22A9 or SLC22A1 or SLC25A20 or SLC25A29 or SLC22A4.
- L-Carnitine [cytosol] + Nonadecanoylcarnitine [mitochondrion] <=> L-Carnitine [mitochondrion] + Nonadecanoylcarnitine [cytosol]. HMR 2676, encoded by SLC22A9 or SLC22A1 or SLC25A20 or SLC25A29 or SLC22A4.
- CoA + Nonadecanoylcarnitine <=> L-Carnitine + Nonadecanoyl Coenzyme A in the mitochondrion. Carnitine O-Acetyltransferase (EC 2.3.1.7), encoded by CRAT or CPT2.
- L-Carnitine [cytosol] + Eicosanoylcarnitine [mitochondrion] <=> L-Carnitine [mitochondrion] + Eicosanoylcarnitine [cytosol]. HMR 2679, encoded by SLC22A9 or SLC22A1 or SLC25A20 or SLC25A29 or SLC22A4.
- L-Carnitine [cytosol] + Eicosenoylcarnitine(7) [mitochondrion] <=> L-Carnitine [mitochondrion] + Eicosenoylcarnitine(7) [cytosol]. HMR 2682, encoded by SLC22A9 or SLC22A1 or SLC25A20 or SLC25A29 or SLC22A4.
- L-Carnitine + 13Z-Eicosenoyl Coenzyme A <=> CoA + Eicosenoylcarnitine(7) in the mitochondrion. Carnitine O-Acetyltransferase (EC 2.3.1.7), encoded by CRAT or CPT2.
- L-Carnitine [cytosol] + Eicosenoylcarnitine(9) [mitochondrion] <=> L-Carnitine [mitochondrion] + Eicosenoylcarnitine(9) [cytosol]. HMR 2685, encoded by SLC22A9 or SLC22A1 or SLC25A20 or SLC25A29 or SLC22A4.
- L-Carnitine + 11Z-Eicosenoyl Coenzyme A <=> CoA + Eicosenoylcarnitine(9) in the mitochondrion. Carnitine O-Acetyltransferase (EC 2.3.1.7), encoded by CRAT or CPT2.
- L-Carnitine [cytosol] + Eicosenoylcarnitine(11) [mitochondrion] <=> L-Carnitine [mitochondrion] + Eicosenoylcarnitine(11) [cytosol]. HMR 2688, encoded by SLC22A9 or SLC22A1 or SLC25A20 or SLC25A29 or SLC22A4. PMID 10970790.
- L-Carnitine + 9Z-Eicosenoyl Coenzyme A <=> CoA + Eicosenoylcarnitine(11) in the mitochondrion. Carnitine O-Acetyltransferase (EC 2.3.1.7), encoded by CRAT or CPT2. PMID 10970790.
- L-Carnitine [mitochondrion] + 8Z,11Z-Eicosadienoylcarnitine [cytosol] <=> L-Carnitine [cytosol] + 8Z,11Z-Eicosadienoylcarnitine [mitochondrion]. HMR 2691, encoded by SLC22A9 or SLC22A1 or SLC25A20 or SLC25A29 or SLC22A4. PMID 10970790.
- L-Carnitine + 8Z,11Z-Eicosadienoyl Coenzyme A <=> CoA + 8Z,11Z-Eicosadienoylcarnitine in the mitochondrion. Carnitine O-Acetyltransferase (EC 2.3.1.7), encoded by CRAT or CPT2. PMID 10970790.
- L-Carnitine [mitochondrion] + 5Z,8Z,11Z-Eicosatrienoylcarnitine [cytosol] <=> L-Carnitine [cytosol] + 5Z,8Z,11Z-Eicosatrienoylcarnitine [mitochondrion]. HMR 2695, encoded by SLC22A9 or SLC22A1 or SLC25A20 or SLC25A29 or SLC22A4. PMID 10970790.